One subsystem of 15070 (SBRG/Pseudomonas_putida_GEMs), a genome-scale metabolic model of an organism or community that the file does not name: 6 reactions and 7 genes.
The model file names no subsystems; reactions are grouped by the subsystem or pathway that their identifiers have in BiGG, VMH, KEGG or MetaCyc, so a group may be only a fragment of its pathway.

reaction | equation | compartment | EC | gene rule | PMID
Nicotinic acid 6 Hydroxylase | Nicotinate + 0.5 O2 -> 6-Hydroxynicotinate | cytosol | - | PP_3947 and PP_3948 | -
6 hydroxynicotinic acid monooxygenase | 6-Hydroxynicotinate + 2 H+ + NADH + O2 -> CO2 + 2,5-Dihydroxypyridine + H2O + NAD+ | cytosol | 1.14.13.114 | PP_3944 | -
2 5 dihydroxypyridine dioxygenase | 2,5-Dihydroxypyridine + O2 -> H+ + N-Formyl maleamic acid | cytosol | 1.13.11.9 | nicX | -
N Formyl maleate deformylase | H2O + N-Formyl maleamic acid -> Formate + H+ + Maleamate | cytosol | 3.5.1.106 | PP_3943 | -
Pyrazinamidase | H2O + Maleamate -> Maleate + Ammonium | cytosol | 3.5.1.107 | PP_3941 | -
Maleate cis trans isomerase | Maleate <-> Fumarate | cytosol | 5.2.1.1 | nicE | -

Subsystem: Aromatic Compounds Degradation, Nicotinic acid pathway